Rhodosporidium toruloides-GEM_v1.3.0 (ranaabarghout/kinGEMs): Reactions with no subsystem (part 4 of 6)
Organism: Rhodotorula toruloides NP11
971 reactions and 253 genes.

442. phosphatidyl-N,N-dimethylethanolamine methyltransferase (1-18:0, 2-18:2), endoplasmic reticulum membrane (t_0436)
   phosphatidyl-N,N-dimethylethanolamine (1-18:0, 2-18:2) + S-adenosyl-L-methionine → phosphatidylcholine (1-18:0, 2-18:2) + H+ + S-adenosyl-L-homocysteine  (endoplasmic reticulum membrane)
   Genes: RHTO_03783

443. PC phospholipase B (1-18:0, 2-18:2), endoplasmic reticulum membrane (t_0334)
   phosphatidylcholine (1-18:0, 2-18:2) + H2O → linoleate + H+ + 1-acylglycerophosphocholine (18:0)  (endoplasmic reticulum membrane)
   Genes: RHTO_01001

444. PE (1-18:0, 2-18:1) diacylglycerol (1-18:0, 2-18:1) acyltransferase, endoplasmic reticulum membrane (t_0360)
   diglyceride (1-18:0, 2-18:1) + phosphatidylethanolamine (1-18:0, 2-18:1) → triglyceride (1-18:0, 2-18:1, 3-18:1) + 1-acylglycerophosphoethanolamine (18:0)  (endoplasmic reticulum membrane)
   Genes: RHTO_01945

445. PE methyltransferase (1-18:0, 2-18:1), endoplasmic reticulum membrane (t_0369)
   S-adenosyl-L-methionine + phosphatidylethanolamine (1-18:0, 2-18:1) → H+ + S-adenosyl-L-homocysteine + phosphatidyl-N-methylethanolamine (1-18:0, 2-18:1)  (endoplasmic reticulum membrane)
   Genes: RHTO_03783

446. phosphatidyl-N-methylethanolamine methyltransferase (1-18:0, 2-18:1), endoplasmic reticulum membrane (t_0441)
   S-adenosyl-L-methionine + phosphatidyl-N-methylethanolamine (1-18:0, 2-18:1) → H+ + S-adenosyl-L-homocysteine + phosphatidyl-N,N-dimethylethanolamine (1-18:0, 2-18:1)  (endoplasmic reticulum membrane)
   Genes: RHTO_03783

447. phosphatidyl-N,N-dimethylethanolamine methyltransferase (1-18:0, 2-18:1), endoplasmic reticulum membrane (t_0435)
   S-adenosyl-L-methionine + phosphatidyl-N,N-dimethylethanolamine (1-18:0, 2-18:1) → H+ + S-adenosyl-L-homocysteine + phosphatidylcholine (1-18:0, 2-18:1)  (endoplasmic reticulum membrane)
   Genes: RHTO_03783

448. PC phospholipase B (1-18:0, 2-18:1), endoplasmic reticulum membrane (t_0333)
   H2O + phosphatidylcholine (1-18:0, 2-18:1) → H+ + oleate + 1-acylglycerophosphocholine (18:0)  (endoplasmic reticulum membrane)
   Genes: RHTO_01001

449. PE methyltransferase (1-16:0, 2-18:3), endoplasmic reticulum membrane (t_0368)
   phosphatidylethanolamine (1-16:0, 2-18:3) + S-adenosyl-L-methionine → phosphatidyl-N-methylethanolamine (1-16:0, 2-18:3) + H+ + S-adenosyl-L-homocysteine  (endoplasmic reticulum membrane)
   Genes: RHTO_03783

450. phosphatidyl-N-methylethanolamine methyltransferase (1-16:0, 2-18:3), endoplasmic reticulum membrane (t_0440)
   phosphatidyl-N-methylethanolamine (1-16:0, 2-18:3) + S-adenosyl-L-methionine → phosphatidyl-N,N-dimethylethanolamine (1-16:0, 2-18:3) + H+ + S-adenosyl-L-homocysteine  (endoplasmic reticulum membrane)
   Genes: RHTO_03783

451. phosphatidyl-N,N-dimethylethanolamine methyltransferase (1-16:0, 2-18:3), endoplasmic reticulum membrane (t_0434)
   phosphatidyl-N,N-dimethylethanolamine (1-16:0, 2-18:3) + S-adenosyl-L-methionine → phosphatidylcholine (1-16:0, 2-18:3) + H+ + S-adenosyl-L-homocysteine  (endoplasmic reticulum membrane)
   Genes: RHTO_03783

452. PC phospholipase B (1-16:0, 2-18:3), endoplasmic reticulum membrane (t_0332)
   phosphatidylcholine (1-16:0, 2-18:3) + H2O → linolenate + H+ + 1-acylglycerophosphocholine (16:0)  (endoplasmic reticulum membrane)
   Genes: RHTO_01001

453. PE methyltransferase (1-16:0, 2-18:2), endoplasmic reticulum membrane (t_0367)
   phosphatidylethanolamine (1-16:0, 2-18:2) + S-adenosyl-L-methionine → phosphatidyl-N-methylethanolamine (1-16:0, 2-18:2) + H+ + S-adenosyl-L-homocysteine  (endoplasmic reticulum membrane)
   Genes: RHTO_03783

454. phosphatidyl-N-methylethanolamine methyltransferase (1-16:0, 2-18:2), endoplasmic reticulum membrane (t_0439)
   phosphatidyl-N-methylethanolamine (1-16:0, 2-18:2) + S-adenosyl-L-methionine → phosphatidyl-N,N-dimethylethanolamine (1-16:0, 2-18:2) + H+ + S-adenosyl-L-homocysteine  (endoplasmic reticulum membrane)
   Genes: RHTO_03783

455. phosphatidyl-N,N-dimethylethanolamine methyltransferase (1-16:0, 2-18:2), endoplasmic reticulum membrane (t_0433)
   phosphatidyl-N,N-dimethylethanolamine (1-16:0, 2-18:2) + S-adenosyl-L-methionine → phosphatidylcholine (1-16:0, 2-18:2) + H+ + S-adenosyl-L-homocysteine  (endoplasmic reticulum membrane)
   Genes: RHTO_03783

456. PE methyltransferase (1-16:0, 2-18:1), endoplasmic reticulum membrane (t_0366)
   S-adenosyl-L-methionine + phosphatidylethanolamine (1-16:0, 2-18:1) → H+ + S-adenosyl-L-homocysteine + phosphatidyl-N-methylethanolamine (1-16:0, 2-18:1)  (endoplasmic reticulum membrane)
   Genes: RHTO_03783

457. phosphatidyl-N-methylethanolamine methyltransferase (1-16:0, 2-18:1), endoplasmic reticulum membrane (t_0438)
   S-adenosyl-L-methionine + phosphatidyl-N-methylethanolamine (1-16:0, 2-18:1) → H+ + S-adenosyl-L-homocysteine + phosphatidyl-N,N-dimethylethanolamine (1-16:0, 2-18:1)  (endoplasmic reticulum membrane)
   Genes: RHTO_03783

458. phosphatidyl-N,N-dimethylethanolamine methyltransferase (1-16:0, 2-18:1), endoplasmic reticulum membrane (t_0432)
   S-adenosyl-L-methionine + phosphatidyl-N,N-dimethylethanolamine (1-16:0, 2-18:1) → H+ + S-adenosyl-L-homocysteine + phosphatidylcholine (1-16:0, 2-18:1)  (endoplasmic reticulum membrane)
   Genes: RHTO_03783

459. PC phospholipase B (1-16:0, 2-18:1), endoplasmic reticulum membrane (t_0330)
   H2O + phosphatidylcholine (1-16:0, 2-18:1) → H+ + oleate + 1-acylglycerophosphocholine (16:0)  (endoplasmic reticulum membrane)
   Genes: RHTO_01001

460. 1-acyl-sn-glycerol-3-phosphate acyltransferase (1-18:0, 2-18:1), endoplasmic reticulum membrane (t_0086)
   oleoyl-CoA + 1-acyl-sn-glycerol 3-phosphate (18:0) → CoA + phosphatidate (1-18:0, 2-18:1)  (endoplasmic reticulum membrane)
   Genes: RHTO_05332 or RHTO_06718

461. r_0127_reverse
   CoA + ergosteryl oleate → oleoyl-CoA + ergosterol  (endoplasmic reticulum membrane)
   Genes: RHTO_00726

462. r_0128_reverse
   CoA + fecosteryl oleate → oleoyl-CoA + fecosterol  (endoplasmic reticulum membrane)
   Genes: RHTO_00726

463. r_0129_reverse
   CoA + lanosteryl oleate → oleoyl-CoA + lanosterol  (endoplasmic reticulum membrane)
   Genes: RHTO_00726

464. r_0130_reverse
   CoA + zymosteryl oleate → oleoyl-CoA + zymosterol  (endoplasmic reticulum membrane)
   Genes: RHTO_00726

465. r_0131_reverse
   CoA + episteryl palmitoleate → palmitoleoyl-CoA(4-) + episterol  (endoplasmic reticulum membrane)
   Genes: RHTO_00726

466. r_0132_reverse
   CoA + ergosteryl palmitoleate → palmitoleoyl-CoA(4-) + ergosterol  (endoplasmic reticulum membrane)
   Genes: RHTO_00726

467. r_0133_reverse
   CoA + fecosteryl palmitoleate → palmitoleoyl-CoA(4-) + fecosterol  (endoplasmic reticulum membrane)
   Genes: RHTO_00726

468. r_0134_reverse
   CoA + lanosteryl palmitoleate → palmitoleoyl-CoA(4-) + lanosterol  (endoplasmic reticulum membrane)
   Genes: RHTO_00726

469. r_0135_reverse
   CoA + zymosteryl palmitoleate → palmitoleoyl-CoA(4-) + zymosterol  (endoplasmic reticulum membrane)
   Genes: RHTO_00726

470. r_0137_reverse
   6-(alpha-D-glucosaminyl)-O-acyl-1-phosphatidyl-1D-myo-inositol + CoA → 6-(alpha-D-glucosaminyl)-1-phosphatidyl-1D-myo-inositol + palmitoyl-CoA  (endoplasmic reticulum)
   Genes: RHTO_01266

471. r_0518_reverse
   6-(alpha-D-glucosaminyl)-1-phosphatidyl-1D-myo-inositol + acetate + H+ → 6-(N-acetyl-alpha-D-glucosaminyl)-1-phosphatidyl-1D-myo-inositol + H2O  (endoplasmic reticulum)
   Genes: RHTO_07749

472. r_0146_reverse
   7,8-diaminononanoate + S-adenosyl-4-methylthio-2-oxobutanoate → 8-amino-7-oxononanoate + S-adenosyl-L-methionine  (cytoplasm)
   Genes: RHTO_02358

473. r_0150_reverse
   ADP + GDP → AMP + GTP  (mitochondrion)
   Genes: RHTO_02749

474. r_0189_reverse
   urea + ureidoglycolic acid → allantoate + H2O  (cytoplasm)
   Genes: RHTO_08154

475. r_0190_reverse
   allantoate + H+ → allantoin + H2O  (cytoplasm)
   Genes: RHTO_00639

476. r_0204_reverse
   2 ADP + 2 H+ → H2O + P(1),P(4)-bis(5'-adenosyl) tetraphosphate  (cytoplasm)
   Genes: RHTO_07257

477. r_0218_reverse
   L-glutamate + oxaloacetate → 2-oxoglutarate + L-aspartate  (peroxisome)
   Genes: RHTO_00425

478. r_0229_reverse
   biotin + 2 H+ → dethiobiotin + polysulphur  (cytoplasm)
   Genes: RHTO_00205

479. r_0280_reverse
   isocitrate → cis-aconitate + H2O  (mitochondrion)
   Genes: RHTO_00539 or RHTO_08030

480. r_0302_reverse
   cis-aconitate + H2O → citrate  (mitochondrion)
   Genes: RHTO_00539 or RHTO_08030

481. r_0295_reverse
   diphosphate + octadecaprenyl diphosphate → heptadecaprenyl diphosphate + isopentenyl diphosphate  (lipid particle)
   Genes: RHTO_05050

482. r_0294_reverse
   diphosphate + heptadecaprenyl diphosphate → hexadecaprenyl diphosphate + isopentenyl diphosphate  (lipid particle)
   Genes: RHTO_05050

483. r_0319_reverse
   dehydro-D-arabinono-1,4-lactone + hydrogen peroxide → D-arabinono-1,4-lactone + oxygen  (cytoplasm)
   Genes: RHTO_01742

484. r_0326_reverse
   ammonium + dUMP → dCMP + H+ + H2O  (cytoplasm)
   Genes: RHTO_00239

485. DNA pseudoreaction (r_4050)
   0.0023 dAMP + 0.0037 dCMP + 0.0037 dGMP + 0.0023 dTMP → DNA  (cytoplasm)
   Note: Modeling reaction

486. r_0330_reverse
   ADP + dGDP → ATP + dGMP  (cytoplasm)
   Genes: RHTO_00759

487. r_0349_reverse
   H+ + N-carbamoyl-L-aspartate → (S)-dihydroorotate + H2O  (cytoplasm)
   Genes: RHTO_04690

488. r_0356_reverse
   2,3-bisphospho-D-glyceric acid + H+ → 1,3-bisphospho-D-glycerate  (cytoplasm)
   Genes: RHTO_07773

489. r_0486_reverse
   1,3-bisphospho-D-glycerate + H+ + NADH → glyceraldehyde 3-phosphate + NAD + phosphate  (cytoplasm)
   Genes: RHTO0S_19e00408g or RHTO_01292 or RHTO_03746

490. r_0450_reverse
   dihydroxyacetone phosphate + glyceraldehyde 3-phosphate → D-fructose 1,6-bisphosphate  (cytoplasm)
   Genes: RHTO_03043

491. r_1049_reverse
   glyceraldehyde 3-phosphate + sedoheptulose 7-phosphate → D-xylulose 5-phosphate + ribose-5-phosphate  (cytoplasm)
   Genes: RHTO_03248 or RHTO_03251

492. r_0984_reverse
   D-xylulose 5-phosphate → D-ribulose 5-phosphate  (cytoplasm)
   Genes: RHTO_05984

493. r_0907_reverse
   ribose-5-phosphate → alpha-D-ribose 1-phosphate(2-)  (cytoplasm)
   Genes: RHTO_01766 or RHTO_07820

494. r_0949_reverse
   alpha-D-ribose 1-phosphate(2-) + guanine → guanosine + phosphate  (cytoplasm)
   Genes: RHTO_05997

495. r_0951_reverse
   alpha-D-ribose 1-phosphate(2-) + hypoxanthine → inosine + phosphate  (cytoplasm)
   Genes: RHTO_05997

496. y200010_reverse
   alpha-D-ribose 1-phosphate(2-) + H+ + nicotinate → nicotinate D-ribonucleoside + phosphate  (cytoplasm)
   Genes: RHTO_05997

497. r_0982_reverse
   ribose-5-phosphate → D-ribulose 5-phosphate  (cytoplasm)
   Genes: RHTO_06311

498. r_1050_reverse
   D-fructose 6-phosphate + glyceraldehyde 3-phosphate → D-erythrose 4-phosphate + D-xylulose 5-phosphate  (cytoplasm)
   Genes: RHTO_03248 or RHTO_03251

499. r_0990_reverse
   D-erythrose 4-phosphate + dihydroxyacetone phosphate → sedoheptulose 1,7-bisphosphate  (cytoplasm)
   Genes: RHTO_03043

500. r_1048_reverse
   D-erythrose 4-phosphate + D-fructose 6-phosphate → glyceraldehyde 3-phosphate + sedoheptulose 7-phosphate  (cytoplasm)
   Genes: RHTO_06955

501. r_1054_reverse
   glyceraldehyde 3-phosphate → dihydroxyacetone phosphate  (cytoplasm)
   Genes: RHTO_01329

502. r_0322_reverse
   D-glyceraldehyde + dihydroxyacetone phosphate → D-fructose 1-phosphate  (cytoplasm)
   Genes: RHTO_03043

503. r_0366_reverse
   H2O + phosphoenolpyruvate → 2-phospho-D-glyceric acid  (cytoplasm)
   Genes: RHTO_00323

504. r_0893_reverse
   2-phospho-D-glyceric acid → 3-phosphonato-D-glycerate(3-)  (cytoplasm)
   Genes: RHTO_04793 or RHTO_07535 or RHTO_07773

505. r_0892_reverse
   3-phosphonato-D-glycerate(3-) + ATP → 1,3-bisphospho-D-glycerate + ADP  (cytoplasm)
   Genes: RHTO0S_30e00254g or RHTO_00033

506. r_0447_reverse
   10-formyl-THF + ADP + phosphate → ATP + formate + THF  (mitochondrion)
   Genes: RHTO_02988

507. r_0455_reverse
   FAD + succinate → FADH2 + fumarate  (cytoplasm)
   Genes: RHTO_01560

508. r_0152_reverse
   AMP + fumarate → adenylo-succinate  (cytoplasm)
   Genes: RHTO_00111

509. r_0207_reverse
   fumarate + L-arginine → (N(omega)-L-arginino)succinic acid  (cytoplasm)
   Genes: RHTO_00558

510. r_0208_reverse
   (N(omega)-L-arginino)succinic acid + AMP + diphosphate + H+ → ATP + L-aspartate + L-citrulline  (cytoplasm)
   Genes: RHTO_05147

511. r_0467_reverse
   D-fructose 6-phosphate → D-glucose 6-phosphate  (cytoplasm)
   Genes: RHTO_04058

512. r_0483_reverse
   glutathione disulfide + 2 H2O → 2 glutathione + hydrogen peroxide  (cytoplasm)
   Genes: RHTO_00225 or RHTO_07569

513. Glutathione-specific gamma-glutamylcyclotransferase (Gamma-GCG) (EC 4.3.2.-) (r_4188)
   glutathione → L-cysteinylglycine + 5-oxo-L-proline  (cytoplasm)
   Genes: RHTO_01306
   Note: Included by getModelFromHomology

514. r_4260_reverse
   2-oxoglutarate + L-cysteinylglycine → H2O + N-(4-oxoglutarate)-L-cysteinylglycine  (cytoplasm)
   Genes: RHTO_04812

515. Deaminated glutathione amidase (dGSH amidase) (EC 3.5.1.-) (Nitrilase homolog 1) (r_4260)
   H2O + N-(4-oxoglutarate)-L-cysteinylglycine → 2-oxoglutarate + L-cysteinylglycine  (cytoplasm)
   Genes: RHTO_04812
   Note: Included by getModelFromHomology

516. r_0018_reverse
   2-oxoglutarate + L-2-aminoadipate → 2-oxoadipic acid + L-glutamate  (cytoplasm)
   Genes: RHTO_07353

517. r_0216_reverse
   L-glutamate + oxaloacetate → 2-oxoglutarate + L-aspartate  (cytoplasm)
   Genes: RHTO_00425

518. r_1063_reverse
   2-oxoglutarate + L-tyrosine → 3-(4-hydroxyphenyl)pyruvate + L-glutamate  (cytoplasm)
   Genes: RHTO_00143 or RHTO_07034

519. r_0663_reverse
   (S)-3-methyl-2-oxopentanoate + L-glutamate → 2-oxoglutarate + L-isoleucine  (cytoplasm)
   Genes: RHTO_05760

520. r_4336_reverse
   2-oxoglutarate + ammonium → H2O + 2-Oxoglutaramate  (cytoplasm)
   Genes: RHTO_07050

521. r_0699_reverse
   4-methyl-2-oxopentanoate + L-glutamate → 2-oxoglutarate + L-leucine  (cytoplasm)
   Genes: RHTO_05760

522. r_0851_reverse
   keto-phenylpyruvate + L-glutamate → 2-oxoglutarate + L-phenylalanine  (cytoplasm)
   Genes: RHTO_00143 or RHTO_07034

523. r_1087_reverse
   3-methyl-2-oxobutanoate + L-glutamate → 2-oxoglutarate + L-valine  (cytoplasm)
   Genes: RHTO_05760

524. r_4211_reverse
   H+ + 3 H2O + L-glutamate + phosphate + pyridoxal 5'-phosphate → glyceraldehyde 3-phosphate + L-glutamine + aldehydo-D-ribose 5-phosphate  (cytoplasm)
   Genes: RHTO_04320

525. r_4212_reverse
   H+ + 3 H2O + L-glutamate + phosphate + pyridoxal 5'-phosphate → D-ribulose 5-phosphate + glyceraldehyde 3-phosphate + L-glutamine  (cytoplasm)
   Genes: RHTO_04321

526. r_4226_reverse
   L-glutamate + pyruvate → 2-oxoglutarate + L-alanine  (cytoplasm)
   Genes: RHTO_04103

527. r_2112_reverse
   L-alanine + kynurenic acid → L-kynurenine + pyruvate  (cytoplasm)
   Genes: RHTO_07353

528. r_2119_reverse
   L-tyrosine + pyruvate → 3-(4-hydroxyphenyl)pyruvate + L-alanine  (cytoplasm)
   Genes: RHTO_07034

529. r_2117_reverse
   keto-phenylpyruvate + L-alanine → L-phenylalanine + pyruvate  (cytoplasm)
   Genes: RHTO_07034

530. r_4184_reverse
   2 pyruvate → 4-hydroxy-4-methyl-2-oxoglutarate  (cytoplasm)
   Genes: RHTO_03212

531. y300065_reverse
   hydroxypyruvate + L-alanine → L-serine + pyruvate  (cytoplasm)
   Genes: RHTO_05191

532. y300063_reverse
   L-cysteinylglycine + L-glutamate → glutathione + H2O  (cytoplasm)
   Genes: RHTO_06762

533. r_0987_reverse
   formate + glutathione + H+ → H2O + S-formylglutathione  (cytoplasm)
   Genes: RHTO_04109

534. r_0484_reverse
   glutathione disulfide + 2 H2O → 2 glutathione + hydrogen peroxide  (mitochondrion)
   Genes: RHTO_04201

535. r_0523_reverse
   6-[6-(2-aminoethylphosphoryl)-alpha-mannosyl-(1->6)-2-(2-aminoethylphosphoryl)-alpha-mannosyl-(1->6)-alpha-2-(2-aminoethylphosphoryl)mannosyl-(1->4)-alpha-glucosaminyl]-O-acyl-1-phosphatidyl-1D-myo-inositol + diglyceride backbone → 6-O-{alpha-D-mannosyl-(1->2)-alpha-D-mannosyl-(1->6)-2-O-[(2-aminoethyl)phosphoryl]-alpha-D-mannosyl-(1->4)-alpha-D-glucosaminyl}-O-acyl-1-phosphatidyl-1D-myo-inositol + phosphatidylethanolamine backbone  (endoplasmic reticulum)
   Genes: RHTO_04838

536. r_0529_reverse
   dADP + GDP → dATP + GMP  (cytoplasm)
   Genes: RHTO_00759

537. Inosine triphosphate pyrophosphatase (ITPase) (Inosine triphosphatase) (EC 3.6.1.9) (Hydroxylaminopurine sensitivity protein 1) (Non-canonical purine NTP pyrophosphatase) (Non-standard purine NTP pyrophosphatase) (Nucleoside-triphosphate diphosphatase) (Nucleoside-triphosphate pyrophosphatase) (NTPase) (r_4266)
   dATP + H2O → dAMP + diphosphate + H+  (cytoplasm)
   Genes: RHTO_07202
   Note: Included by getModelFromHomology

538. RNA pseudoreaction (r_4049)
   0.0342 AMP + 0.0613 CMP + 0.0523 GMP + 0.0324 UMP → RNA  (cytoplasm)
   Note: Modeling reaction

539. r_0542_reverse
   homoisocitrate → but-1-ene-1,2,4-tricarboxylic acid + H2O  (mitochondrion)
   Genes: RHTO_00539 or RHTO_05318 or RHTO_08030

540. r_0027_reverse
   but-1-ene-1,2,4-tricarboxylic acid + H2O → homocitrate  (mitochondrion)
   Genes: RHTO_05318

541. r_0570_reverse
   H2O + IMP → phosphoribosyl-formamido-carboxamide  (cytoplasm)
   Genes: RHTO_04819

542. r_0664_reverse
   (S)-3-methyl-2-oxopentanoate + L-glutamate → 2-oxoglutarate + L-isoleucine  (mitochondrion)
   Genes: RHTO_08045

543. r_4261_reverse
   2-oxoglutarate + L-cysteinylglycine → H2O + N-(4-oxoglutarate)-L-cysteinylglycine  (mitochondrion)
   Genes: RHTO_04812

544. Deaminated glutathione amidase (dGSH amidase) (EC 3.5.1.-) (Nitrilase homolog 1) (r_4261)
   H2O + N-(4-oxoglutarate)-L-cysteinylglycine → 2-oxoglutarate + L-cysteinylglycine  (mitochondrion)
   Genes: RHTO_04812
   Note: Included by getModelFromHomology

545. r_0667_reverse
   prenyl diphosphate(3-) → isopentenyl diphosphate  (cytoplasm)
   Genes: RHTO_05138

546. r_0668_reverse
   ADP + itaconyl-CoA + phosphate → ATP + CoA + itaconate  (mitochondrion)
   Genes: RHTO_05264 and RHTO_01205

547. r_0672_reverse
   erythro-4-hydroxy-L-glutamic acid + H+ + NADH → 1-pyrroline-3-hydroxy-5-carboxylic acid + 2 H2O + NAD  (mitochondrion)
   Genes: RHTO_07378

548. r_0673_reverse
   erythro-4-hydroxy-L-glutamic acid + 2 H+ + NADH → H2O + L-4-hydroxyglutamic semialdehyde + NAD  (mitochondrion)
   Genes: RHTO_07378

549. r_0674_reverse
   L-glutamate + pyruvate → 2-oxoglutarate + L-alanine  (mitochondrion)
   Genes: RHTO_04103

550. r_4173_reverse
   L-alanine + (sulfur carrier)-SH → (sulfur carrier)-H + L-cysteine  (mitochondrion)
   Genes: RHTO_01735

551. L-cysteine:sulfur-acceptor sulfurtransferase (r_4173), EC 2.8.1.7
   (sulfur carrier)-H + L-cysteine → L-alanine + (sulfur carrier)-SH  (mitochondrion)
   Genes: RHTO_01735
   Note: Included by getModelFromHomology

552. r_0676_reverse
   H+ + L-2-amino-3-oxobutanoate + NADPH → L-allothreonine + NADP(+)  (cytoplasm)
   Genes: RHTO_06919

553. r_0700_reverse
   4-methyl-2-oxopentanoate + L-glutamate → 2-oxoglutarate + L-leucine  (mitochondrion)
   Genes: RHTO_08045

554. r_0707_reverse
   leukotriene B4 → H2O + leukotriene A4  (cytoplasm)
   Genes: RHTO_07641

555. leukotriene A4 hydrolase (r_0703), EC 3.3.2.6
   H2O + leukotriene A4 → (5S,6S)-di-HETE  (cytoplasm)
   Genes: RHTO_07641
   Note: Included by getModelFromHomology

556. r_0703_reverse
   (5S,6S)-di-HETE → H2O + leukotriene A4  (cytoplasm)
   Genes: RHTO_07641

557. leukotriene A4 hydrolase (r_0705), EC 3.3.2.6
   H2O + leukotriene A4 → Delta(6)-trans,Delta(8)-cis-leukotriene B4  (cytoplasm)
   Genes: RHTO_07641
   Note: Included by getModelFromHomology

558. r_0705_reverse
   Delta(6)-trans,Delta(8)-cis-leukotriene B4 → H2O + leukotriene A4  (cytoplasm)
   Genes: RHTO_07641

559. r_0708_reverse
   leukotriene B4 → H2O + leukotriene A4  (nucleus)
   Genes: RHTO_07641

560. leukotriene A4 hydrolase (r_0704), EC 3.3.2.6
   H2O + leukotriene A4 → (5S,6S)-di-HETE  (nucleus)
   Genes: RHTO_07641
   Note: Included by getModelFromHomology

561. r_0704_reverse
   (5S,6S)-di-HETE → H2O + leukotriene A4  (nucleus)
   Genes: RHTO_07641

562. leukotriene A4 hydrolase (r_0706), EC 3.3.2.6
   H2O + leukotriene A4 → Delta(6)-trans,Delta(8)-cis-leukotriene B4  (nucleus)
   Genes: RHTO_07641
   Note: Included by getModelFromHomology

563. r_0706_reverse
   Delta(6)-trans,Delta(8)-cis-leukotriene B4 → H2O + leukotriene A4  (nucleus)
   Genes: RHTO_07641

564. r_0713_reverse
   H+ + NADH + oxaloacetate → (S)-malate + NAD  (mitochondrion)
   Genes: RHTO_04363

565. r_0451_reverse
   (S)-malate → fumarate + H2O  (mitochondrion)
   Genes: RHTO_05746

566. r_1021_reverse
   fumarate + ubiquinol-6 → succinate + ubiquinone-6  (mitochondrion)
   Genes: RHTO_00723 and RHTO_05714 and RHTO_00534 and RHTO_06068

567. r_0454_reverse
   FAD + succinate → FADH2 + fumarate  (mitochondrion)
   Genes: RHTO_05714

568. y300059_reverse
   acetoacetyl-CoA + succinate → acetoacetate + succinyl-CoA  (mitochondrion)
   Genes: RHTO_06125

569. r_0715_reverse
   H+ + NADH + oxaloacetate → (S)-malate + NAD  (peroxisome)
   Genes: RHTO_03745

570. r_0723_reverse
   D-fructose 6-phosphate → D-mannose 6-phosphate  (cytoplasm)
   Genes: RHTO_04622

571. r_0902_reverse
   D-mannose 6-phosphate → D-mannose 1-phosphate  (cytoplasm)
   Genes: RHTO_04193

572. r_0724_reverse
   10-formyl-THF + H+ → 5,10-methenyl-THF + H2O  (mitochondrion)
   Genes: RHTO_02988

573. r_0733_reverse
   5,10-methenyl-THF + NADPH → 5,10-methylenetetrahydrofolate + NADP(+)  (mitochondrion)
   Genes: RHTO_02988

574. r_0503_reverse
   5,10-methylenetetrahydrofolate + H2O + L-glycine → L-serine + THF  (mitochondrion)
   Genes: RHTO_04131

575. r_0769_reverse
   AMP + diphosphate + H+ + L-glutamate + NAD → ATP + deamido-NAD(+) + H2O + L-glutamine  (nucleus)
   Genes: RHTO_04235

576. r_0802_reverse
   ADP + dITP → ATP + dIDP  (cytoplasm)
   Genes: RHTO_03292

577. r_0815_reverse
   H+ + L-cystathionine + succinate → L-cysteine + O-succinyl-L-homoserine  (cytoplasm)
   Genes: RHTO_00815 or RHTO_01498 or RHTO_02122

578. r_4214_reverse
   L-cysteine + L-glycine → H2O + L-cysteinylglycine  (cytoplasm)
   Genes: RHTO_06921

579. r_0820_reverse
   orotate + PRPP → diphosphate + orotidine 5'-(dihydrogen phosphate)  (cytoplasm)
   Genes: RHTO_03695

580. r_0950_reverse
   alpha-D-ribose 1-phosphate(2-) + guanine → guanosine + phosphate  (mitochondrion)
   Genes: RHTO_05997

581. r_0955_reverse
   hydrogen peroxide + pyridoxal 5'-phosphate → oxygen + pyridoxine 5'-phosphate  (cytoplasm)
   Genes: RHTO_03660

582. r_1031_reverse
   5,6,7,8-tetrahydrofolyl-L-glutamic acid + ADP + H+ + phosphate → ATP + L-glutamate + THF  (cytoplasm)
   Genes: RHTO_03440 or RHTO_05405

583. r_1069_reverse
   diphosphate + UDP-N-acetyl-alpha-D-glucosamine → H+ + N-acetyl-alpha-D-glucosamine 1-phosphate + UTP  (cytoplasm)
   Genes: RHTO_00287

584. r_0882_reverse
   N-acetyl-alpha-D-glucosamine 1-phosphate → N-acetyl-D-glucosamine 6-phosphate  (cytoplasm)
   Genes: RHTO_01639

585. r_0760_reverse
   CoA + H+ + N-acetyl-D-glucosamine 6-phosphate → acetyl-CoA + alpha-D-glucosamine 6-phosphate  (cytoplasm)
   Genes: RHTO_04876

586. r_0890_reverse
   alpha-D-glucosamine 6-phosphate → alpha-D-glucosamine 1-phosphate  (cytoplasm)
   Genes: RHTO_01639

587. r_1070_reverse
   UDP-D-galactose → UDP-D-glucose  (cytoplasm)
   Genes: RHTO_00391

588. r_1084_reverse
   diphosphate + UDP-D-glucose → D-glucose 1-phosphate + H+ + UTP  (cytoplasm)
   Genes: RHTO_06551

589. r_0888_reverse
   D-glucose 1-phosphate → D-glucose 6-phosphate  (cytoplasm)
   Genes: RHTO_07820

590. r_1071_reverse
   D-glucose 1-phosphate + UDP-D-galactose → alpha-D-galactose 1-phosphate + UDP-D-glucose  (cytoplasm)
   Genes: RHTO_06405

591. r_1088_reverse
   3-methyl-2-oxobutanoate + L-glutamate → 2-oxoglutarate + L-valine  (mitochondrion)
   Genes: RHTO_08045

592. r_1095_reverse
   H2O + pseudouridine 5'-phosphate → ribose-5-phosphate + uracil  (cytoplasm)
   Genes: RHTO_00892 or RHTO_01163 or RHTO_02180

593. r_1667_reverse
   bicarbonate + H+ → CO2 + H2O  (cytoplasm)
   Genes: RHTO_04980

594. r_1704_reverse
   ADP + dCDP → ATP + dCMP  (cytoplasm)
   Genes: RHTO_06216

595. r_1729_reverse
   ADP + dADP → ATP + dAMP  (cytoplasm)
   Genes: RHTO_04701

596. r_1887_reverse
   1-pyrroline-5-carboxylate + H+ + H2O → L-glutamic 5-semialdehyde  (cytoplasm)

597. r_2168_reverse
   H2O + trans-tetradec-2-enoyl-CoA → (S)-3-hydroxytetradecanoyl-CoA  (endoplasmic reticulum membrane)
   Genes: RHTO_03657

598. r_2169_reverse
   H2O + trans-hexadec-2-enoyl-CoA → (S)-3-hydroxypalmitoyl-CoA  (endoplasmic reticulum membrane)
   Genes: RHTO_03657

599. r_2170_reverse
   H2O + trans-octadec-2-enoyl-CoA → 3-hydroxyoctadecanoyl-CoA  (endoplasmic reticulum membrane)
   Genes: RHTO_03657

600. r_2171_reverse
   H2O + trans-icos-2-enoyl-CoA → 3-hydroxyicosanoyl-CoA  (endoplasmic reticulum membrane)
   Genes: RHTO_03657

601. r_2172_reverse
   H2O + trans-docos-2-enoyl-CoA → 3-hydroxydocosanoyl-CoA  (endoplasmic reticulum membrane)
   Genes: RHTO_03657

602. r_2173_reverse
   H2O + trans-tetracos-2-enoyl-CoA → 3-hydroxytetracosanoyl-CoA  (endoplasmic reticulum membrane)
   Genes: RHTO_03657

603. r_2174_reverse
   H2O + trans-hexacos-2-enoyl-CoA → (S)-3-hydroxyhexacosanoyl-CoA  (endoplasmic reticulum membrane)
   Genes: RHTO_03657

604. r_2305_reverse
   isocitrate → cis-aconitate + H2O  (cytoplasm)
   Genes: RHTO_00539 or RHTO_08030

605. r_0303_reverse
   cis-aconitate + H2O → citrate  (cytoplasm)
   Genes: RHTO_00539 or RHTO_08030

606. r_4152_reverse
   ferroheme b + Apocytochrome c → Cytochrome c  (mitochondrion)
   Genes: RHTO_02286 or RHTO_07696

607. r_4153_reverse
   H+ + NADH + diacetyl → (R)-acetoin + NAD  (cytoplasm)
   Genes: RHTO_04102

608. r_0003_reverse
   (R)-acetoin + H+ + NADH → (R,R)-2,3-butanediol + NAD  (cytoplasm)
   Genes: RHTO_04102

609. r_4160_reverse
   AMP + 2 H+ + D-ribofuranose 5-phosphate → H2O + ADP-ribose  (cytoplasm)
   Genes: RHTO_02512

610. r_4170_reverse
   N-Acetyl-D-glucosaminyldiphosphodolichol + UMP → dolichyl phosphate + UDP-N-acetyl-alpha-D-glucosamine  (endoplasmic reticulum)
   Genes: RHTO_05521

611. r_0521_reverse
   6-O-{alpha-D-mannosyl-(1->6)-2-O-[(2-aminoethyl)phosphoryl]-alpha-D-mannosyl-(1->4)-alpha-D-glucosaminyl}-O-acyl-1-phosphatidyl-1D-myo-inositol + dolichyl phosphate → 6-O-{2-O-[(2-aminoethyl)phosphoryl]-alpha-D-mannosyl-(1->4)-alpha-D-glucosaminyl}-O-acyl-1-phosphatidyl-1D-myo-inositol + dolichyl D-mannosyl phosphate  (endoplasmic reticulum)
   Genes: RHTO_01588

612. r_0520_reverse
   6-O-{2-O-[(2-aminoethyl)phosphoryl]-alpha-D-mannosyl-(1->4)-alpha-D-glucosaminyl}-O-acyl-1-phosphatidyl-1D-myo-inositol → 6-O-[alpha-D-mannosyl-(1->4)-alpha-D-glucosaminyl]-O-acyl-1-phosphatidyl-1D-myo-inositol + phosphatidylethanolamine backbone  (endoplasmic reticulum)
   Genes: RHTO_04504

613. Alpha-1,2-mannosyltransferase ALG9 (EC 2.4.1.259) (EC 2.4.1.261) (Asparagine-linked glycosylation protein 9) (Dol-P-Man:Man(6)GlcNAc(2)-PP-Dol alpha-1,2-mannosyltransferase) (Dol-P-Man:Man(8)GlcNAc(2)-PP-Dol alpha-1,2-mannosyltransferase) (r_4314)
   dolichyl D-mannosyl phosphate + G10597 → dolichyl phosphate + G00007  (endoplasmic reticulum)
   Genes: RHTO_00321
   Note: Included by getModelFromHomology

614. r_4313_reverse
   dolichyl phosphate + H+ + G10596 → dolichyl D-mannosyl phosphate + G10595  (endoplasmic reticulum)
   Genes: RHTO_00321

615. r_4314_reverse
   dolichyl phosphate + G00007 → dolichyl D-mannosyl phosphate + G10597  (endoplasmic reticulum)
   Genes: RHTO_00321

616. r_4316_reverse
   dolichyl phosphate + G10597 → dolichyl D-mannosyl phosphate + G10596  (endoplasmic reticulum)
   Genes: RHTO_05449

617. r_4320_reverse
   dolichyl phosphate + H+ + G10598 → Dolichyl beta-D-glucosyl phosphate + G00007  (endoplasmic reticulum)
   Genes: RHTO_07577

618. dolichyl beta-D-glucosyl phosphate:D-Man-alpha-(1->2)-D-Man-alpha-(1->2)-D-Man-alpha-(1->3)-[D-Man-alpha-(1->2)-D-Man-alpha-(1->3)-[D-Man-alpha-(1->2)-D-Man-alpha-(1->6)]-D-Man-alpha-(1->6)]-D-Man-beta-(1->4)-D-GlcNAc-beta-(1->4)-D-GlcNAc-diphosphodolichol alpha-1,3-glucosyltransferase (r_4320), EC 2.4.1.267
   Dolichyl beta-D-glucosyl phosphate + G00007 → dolichyl phosphate + H+ + G10598  (endoplasmic reticulum)
   Genes: RHTO_07577
   Note: Included by getModelFromHomology

619. r_4321_reverse
   dolichyl phosphate + H+ + G10599 → Dolichyl beta-D-glucosyl phosphate + G10598  (endoplasmic reticulum)
   Genes: RHTO_02439

620. r_4328_reverse
   UDP + Dolichyl beta-D-glucosyl phosphate → dolichyl phosphate + UDP-D-glucose  (endoplasmic reticulum)
   Genes: RHTO_00715

621. r_4175_reverse
   H+ + NADH + 3-chlorobenzaldehyde → NAD + 3-chlorobenzyl alcohol  (cytoplasm)
   Genes: RHTO_03075 or RHTO_05962

622. r_4176_reverse
   H+ + NADH + 3-hydroxybenzaldehyde → NAD + 3-hydroxybenzyl alcohol  (cytoplasm)
   Genes: RHTO_03075 or RHTO_05962

623. r_4177_reverse
   H+ + NADH + 3-methylbenzaldehyde → NAD + 3-methylbenzyl alcohol  (cytoplasm)
   Genes: RHTO_03075 or RHTO_05962

624. r_4178_reverse
   H+ + NADH + p-cumic aldehyde → NAD + 4-isopropylbenzyl alcohol  (cytoplasm)
   Genes: RHTO_03075 or RHTO_05962

625. r_4179_reverse
   H+ + NADH + 4-methylbenzaldehyde → NAD + 4-methylbenzyl alcohol  (cytoplasm)
   Genes: RHTO_03075 or RHTO_05962

626. r_4180_reverse
   H+ + NADH + benzaldehyde → NAD + benzyl alcohol  (cytoplasm)
   Genes: RHTO_03075 or RHTO_05962

627. r_4190_reverse
   hydrogen peroxide + oxygen → 2 H+ + 2 superoxide  (mitochondrion)
   Genes: RHTO_00206

628. r_4196_reverse
   H+ + NAD + 2 Ferrocytochrome b5 → NADH + 2 Ferricytochrome b5  (endoplasmic reticulum)
   Genes: RHTO_06231 or RHTO_06455

629. r_4197_reverse
   H+ + NAD + 2 Ferrocytochrome b5 → NADH + 2 Ferricytochrome b5  (mitochondrion)
   Genes: RHTO_06231 or RHTO_06455

630. r_4199_reverse
   HX + R-S-glutathione → RX + glutathione  (endoplasmic reticulum)
   Genes: RHTO_00450

631. r_4200_reverse
   HX + R-S-glutathione → glutathione + RX  (cytoplasm)
   Genes: RHTO_00710

632. r_4207_reverse
   HX + R-S-glutathione → RX + glutathione  (peroxisome)
   Genes: RHTO_00710

633. r_4208_reverse
   glutathione disulfide + ascorbate → 2 glutathione + dehydroascorbate  (cytoplasm)
   Genes: RHTO_00710

634. r_4209_reverse
   glutathione disulfide + ascorbate → 2 glutathione + dehydroascorbate  (peroxisome)
   Genes: RHTO_00710

635. r_4220_reverse
   H+ + phosphate + 4-nitrophenol → H2O + 4-nitrophenyl phosphate  (cytoplasm)
   Genes: RHTO_00841

636. r_4236_reverse
   H2O + methylglyoxal → (R)-lactate + H+  (cytoplasm)
   Genes: RHTO_04781

637. r_4240_reverse
   H+ + Dolichyl diphosphate + G00009 → Protein asparagine + G00008  (endoplasmic reticulum)
   Genes: RHTO_02269

638. r_4251_reverse
   diphosphate + H+ + CDP-diacylglycerol → CTP + phosphatidate  (mitochondrion)
   Genes: RHTO_06426

639. r_4252_reverse
   3 H2O + nicotinamide + ADP-5-ethyl-4-methylthiazole-2-carboxylate → L-glycine + NAD + Sulfur donor  (cytoplasm)
   Genes: RHTO_05679

640. r_4215_reverse
   L-glycine + S-Substituted L-cysteine → H2O + R-S-Cysteinylglycine  (cytoplasm)
   Genes: RHTO_06921

641. r_4218_reverse
   L-glycine + tRNA(Ala) → H2O + Glycyl-tRNA(Ala)  (cytoplasm)
   Genes: RHTO_05018

642. D-aminoacyl-tRNA deacylase (DTD) (EC 3.1.1.96) (D-tyrosyl-tRNA(Tyr) deacylase) (Gly-tRNA(Ala) deacylase) (EC 3.1.1.-) (r_4218)
   H2O + Glycyl-tRNA(Ala) → L-glycine + tRNA(Ala)  (cytoplasm)
   Genes: RHTO_05018
   Note: Included by getModelFromHomology

643. y300066_reverse
   hydroxypyruvate + L-glycine → glyoxylate + L-serine  (cytoplasm)
   Genes: RHTO_05191

644. r_4315_reverse
   glyoxylate + H+ + NADH → NAD + glycolate  (cytoplasm)
   Genes: RHTO_05831

645. r_4274_reverse
   2-oxobutanoate + ammonium + H+ + succinate → H2O + O-succinyl-L-homoserine  (cytoplasm)
   Genes: RHTO_00815

646. r_4288_reverse
   beta-D-Glucose 6-phosphate → alpha-D-Glucose 6-phosphate  (cytoplasm)
   Genes: RHTO_02621

647. r_4291_reverse
   2 H+ + NADH + D-Glycerate → D-glyceraldehyde + H2O + NAD  (cytoplasm)
   Genes: RHTO0S_21e01882g

648. r_4292_reverse
   gamma-aminobutyrate + 2 H+ + NADPH → 4-aminobutanal + H2O + NADP(+)  (cytoplasm)
   Genes: RHTO0S_21e01882g

649. r_4296_reverse
   3 H+ + NADH + D-Glucarate → 2 H2O + NAD + D-Glucuronolactone  (cytoplasm)
   Genes: RHTO0S_21e01882g

650. r_4297_reverse
   H+ + NADH + 4-Trimethylammoniobutanoate → H2O + NAD + 4-Trimethylammoniobutanal  (cytoplasm)
   Genes: RHTO0S_21e01882g

651. r_4298_reverse
   2 H+ + NADH + Methylmalonate → H2O + NAD + (S)-Methylmalonate semialdehyde  (cytoplasm)
   Genes: RHTO0S_21e01882g

652. r_4299_reverse
   H+ + NADH + Imidazole-4-acetate → H2O + NAD + Imidazole-4-acetaldehyde  (cytoplasm)
   Genes: RHTO0S_21e01882g

653. r_4301_reverse
   H+ + NADH + 5-Hydroxyindoleacetate → H2O + NAD + 5-Hydroxyindoleacetaldehyde  (cytoplasm)
   Genes: RHTO0S_21e01882g

654. r_4302_reverse
   2 H+ + NADH + 4-Acetamidobutanoate → H2O + NAD + N4-Acetylaminobutanal  (cytoplasm)
   Genes: RHTO0S_21e01882g

655. r_4303_reverse
   2 H+ + trans-3-Chloroacrylic acid → H2O + trans-3-Chloroallyl aldehyde  (cytoplasm)
   Genes: RHTO0S_21e01882g

656. r_4304_reverse
   2 H+ + cis-3-Chloroacrylic acid → H2O + cis-3-Chloroallyl aldehyde  (cytoplasm)
   Genes: RHTO0S_21e01882g

657. r_4305_reverse
   H+ + NADH + Chloroacetic acid → H2O + NAD + Chloroacetaldehyde  (cytoplasm)
   Genes: RHTO0S_21e01882g

658. r_4306_reverse
   H+ + NADH + Perillic acid → H2O + NAD + Perillyl aldehyde  (cytoplasm)
   Genes: RHTO0S_21e01882g

659. r_4307_reverse
   H+ + NADH + Farnesoic acid → H2O + NAD + 2-trans,6-trans-Farnesal  (cytoplasm)
   Genes: RHTO0S_21e01882g